Alanine and Aspartate Metabolism in an organism or community that the file does not name
Subsystem of SRR9205770.asm1 (Gibbons-Lab/2021_microbiome_course_data), a genome-scale metabolic model of an organism or community that the file does not name. It holds 9 reactions and 12 genes.
The model file names no subsystems; reactions are grouped by the subsystem or pathway that their identifiers have in BiGG, VMH, KEGG or MetaCyc, so a group may be only a fragment of its pathway.

reaction | equation | compartment | EC | gene rule | PMID
ALAR: Alanine racemase | L-Alanine <=> D-Alanine | cytosol | 5.1.1.1 | k141_12_14 or k141_83_26 | -
ALATA_L: L-alanine transaminase | 2-Oxoglutarate + L-Alanine <=> L-Glutamate + Pyruvate | cytosol | 2.6.1.2 | k141_29_32 or k141_36_100 | -
ASPTA: Aspartate transaminase | 2-Oxoglutarate + L-Aspartate <=> L-Glutamate + Oxaloacetate | cytosol | 2.6.1.1 | k141_105_200 or k141_29_32 or k141_36_100 | -
ASNNpp: L-asparaginase | L-Asparagine + H2O => L-Aspartate + Ammonium | periplasm | 3.5.1.1, 3.5.1.38, 3.5.5.4 | k141_104_9 or k141_24_48 | -
ASNN: L-asparaginase | L-Asparagine + H2O => L-Aspartate + Ammonium | cytosol | 3.5.1.1, 3.5.1.38, 3.5.5.4 | k141_104_9 or k141_107_45 or k141_24_48 | -
ASNS1: Asparagine synthase (glutamine-hydrolysing) | L-Aspartate + ATP + L-Glutamine + H2O => AMP + L-Asparagine + L-Glutamate + H+ + Diphosphate | cytosol | 6.3.5.4 | k141_107_45 or k141_24_70 | -
ASNS2: Asparagine synthetase | L-Aspartate + ATP + Ammonium => AMP + L-Asparagine + H+ + Diphosphate | cytosol | 6.3.1.1, 6.3.5.4 | k141_104_9 or k141_24_70 or k141_75_108 | -
ASPO1: L-aspartate oxidase | L-Aspartate + H2O + O2 => Hydrogen peroxide + Ammonium + Oxaloacetate | cytosol | 1.4.3.16, 1.4.3.2 | k141_67_149 | -
ASPT: L-aspartase | L-Aspartate => Fumarate + Ammonium | cytosol | 4.3.1.1 | k141_104_11 | -